Organism: Caenorhabditis elegans
Category: Metabolic

Description:
A triglyceride (TG, triacylglycerol, TAG, or triacylglyceride) is an ester derived from glycerol and three fatty acids. Triglycerides are the main constituents of body fat in humans and other animals, as well as vegetable fat (Wikipedia). De novo biosynthesis of triglycerides is also known as the phosphatidic acid pathway. All membrane-localized enzymes are coloured dark green in the image. First, dihydroxyacetone phosphate (or glycerone phosphate) from glycolysis is used by the cytoplasmic enzyme glycerol-3-phosphate dehydrogenase [NAD(+)] to synthesize sn-glycerol 3-phosphate. Second, the mitochondrial outer membrane enzyme glycerol-3-phosphate acyltransferase esterifies an acyl-group to the sn-1 position of sn-glycerol 3-phosphate to form 1-acyl-sn-glycerol 3-phosphate (lysophosphatidic acid or LPA). The next three steps are localized to the endoplasmic reticulum membrane. The enzyme 1-acyl-sn-glycerol-3-phosphate acyltransferase converts LPA into phosphatidic acid (1,2-diacyl-sn-glycerol 3-phosphate) by esterifying an acyl-group to the sn-2 position of the glycerol backbone. Next, phosphatidate phosphatase catalyzes the conversion of phosphatidic acid into diacylglycerol. Last, the enzyme diacylglycerol O-acyltransferase synthesizes triacylglycerol from diacylglycerol and a fatty acyl-CoA.

Steps:
1. NADH + Dihydroxyacetone phosphate + Hydrogen Ion => NAD + Glycerol 3-phosphate; catalysed by Glycerol-3-phosphate dehydrogenase [NAD(+)], cytoplasmic (gpdh-2)
2. Eicosanoyl-CoA + Glycerol 3-phosphate => Coenzyme A + LPA(20:0/0:0); catalysed by Probable glycerol-3-phosphate acyltransferase, mitochondrial (acl-6)
3. Transport: LPA(20:0/0:0) [Mitochondrial Outer Membrane] => LPA(20:0/0:0) [Endoplasmic Reticulum Membrane]
4. LPA(20:0/0:0) + Dihomo-gamma-Linolenoyl-CoA => Coenzyme A + PA(20:0/20:3(8Z,11Z,14Z)); catalysed by Putative 1-acyl-sn-glycerol-3-phosphate acyltransferase acl-1 (acl-1)
5. Water + PA(20:0/20:3(8Z,11Z,14Z)) => DG(20:0/20:3(8Z,11Z,14Z)/0:0) + Phosphate; catalysed by LiPIN (Mammalian lipodystrophy associated) homolog (lpin-1)
6. DG(20:0/20:3(8Z,11Z,14Z)/0:0) + Dihomo-gamma-Linolenoyl-CoA => Coenzyme A + TG(20:0/20:3(8Z,11Z,14Z)/20:3(8Z,11Z,14Z)); catalysed by O-acyltransferase (mboa-2)

Linked pathways:
Glycolysis via Dihydroxyacetone phosphate

Proteins:
Probable glycerol-3-phosphate dehydrogenase 2 (gpdh-2, P34517); O-acyltransferase (mboa-2, Q9NCE1); LiPIN (Mammalian lipodystrophy associated) homolog (lpin-1, Q9XXT5); Putative 1-acyl-sn-glycerol-3-phosphate acyltransferase acl-1 (acl-1, Q93841); Probable glycerol-3-phosphate acyltransferase, mitochondrial (acl-6, Q22949)

Metabolites:
Coenzyme A; DG(20:0/20:3(8Z,11Z,14Z)/0:0); Dihomo-gamma-Linolenoyl-CoA; Dihydroxyacetone phosphate; Eicosanoyl-CoA; Glycerol 3-phosphate; Hydrogen Ion; LPA(20:0/0:0); NAD; NADH; PA(20:0/20:3(8Z,11Z,14Z)); Phosphate; TG(20:0/20:3(8Z,11Z,14Z)/20:3(8Z,11Z,14Z)); Water

Pathway: De Novo Triacylglycerol Biosynthesis TG(20:0/20:3(8Z,11Z,14Z)/20:3(8Z,11Z,14Z)) (SMP0086359, PW087378)